Staphylococcus aureus subsp. aureus Mu50 SEED model (ModelSEED/ProjectNotebooks): Reactions with no subsystem (part 2 of 4)
Organism: Staphylococcus aureus subsp. aureus Mu50
753 reactions and 451 genes.

237. diacylglycerol kinase (n-C14:0), EC 2.7.1.107
   ATP + 1,2-Diacyl-sn-glycerol ditetradecanoyl <=> ADP + 1,2-ditetradecanoyl-sn-glycerol 3-phosphate  (cytosol)
   Genes: peg.1569

238. Lysophospholipase L1 (2-acylglycerophosphotidate, n-C14:0) (periplasm), EC 3.1.1.5
   H2O + 1-tetradecanoyl-sn-glycerol 3-phosphate <=> H+ + Glycerol-3-phosphate + Myristic acid  (cytosol)
   Genes: peg.1303 or peg.1765

239. glycerol-3-phosphate acyltransferase (C16:0), EC 2.3.1.15
   Glycerol-3-phosphate + Palmitoyl-ACP => ACP + 1-hexadecanoyl-sn-glycerol 3-phosphate  (cytosol)
   Genes: peg.1229 and peg.1353

240. 13-methyl-tetra-decanoyl-ACP:[acyl-carrier-protein] transferase, EC 2.3.1.0
   CoA + 13-methyl-tetra-decanoyl-ACP <=> fa3coa + ACP  (cytosol)
   Genes: peg.1230

241. 12-methyl-tetra-decanoyl-ACP:[acyl-carrier-protein] transferase, EC 2.3.1.0
   CoA + 12-methyl-tetra-decanoyl-ACP <=> fa4coa + ACP  (cytosol)
   Genes: peg.1230

242. anteisopentadecanoyl-glycerol-3-phosphate O-acyltransferase, EC 2.3.1.15
   Glycerol-3-phosphate + fa4coa => CoA + 1-anteisopentadecanoyl-sn-glycerol 3-phosphate  (cytosol)
   Genes: peg.1229 and peg.1353

243. anteisopentadecanoyl-1-acylglycerol-3-phosphate O-acyltransferase, EC 2.3.1.51
   fa4coa + 1-anteisopentadecanoyl-sn-glycerol 3-phosphate => CoA + 1,2-dianteisopentadecanoyl-sn-glycerol 3-phosphate  (cytosol)
   Genes: peg.1727

244. anteisopentadecanoyl-Diacylglycerol kinase, EC 2.7.1.107
   ATP + 1,2-Dianteisopentadecanoyl-sn-glycerol <=> ADP + 1,2-dianteisopentadecanoyl-sn-glycerol 3-phosphate  (cytosol)
   Genes: peg.1569

245. anteisopentadecanoyl-phosphatidate cytidylyltransferase, EC 2.7.7.41
   CTP + 1,2-dianteisopentadecanoyl-sn-glycerol 3-phosphate <=> PPi + CDP-1,2-dianteisopentadecanoylglycerol  (cytosol)
   Genes: peg.1261

246. anteisopentadecanoyl-CDPdiacylglycerol:sn-glycerol-3-phosphate 3-phosphatidyltransferase, EC 2.7.8.5
   Glycerol-3-phosphate + CDP-1,2-dianteisopentadecanoylglycerol <=> CMP + Dianteisopentadecanoylphosphatidylglycerophosphate  (cytosol)
   Genes: peg.1283

247. 2-methylbutanoyl-CoA:[acyl-carrier-protein] transferase, EC 2.3.1.0
   2-Methylbutyryl-CoA + ACP <=> CoA + 2-methylbutyryl-ACP  (cytosol)
   Genes: peg.1230

248. 4-methyl-3-oxo-hexanoyl-ACP:malonyl-[acyl-carrier-protein] C-acyltransferase (decarboxylating), EC 2.3.1.0
   H+ + Malonyl-acyl-carrierprotein- + 2-methylbutyryl-ACP => CO2 + ACP + 4-methyl-3-oxo-hexanoyl-ACP  (cytosol)
   Genes: peg.983 and peg.984

249. tetradecanoyl-ACP:[acyl-carrier-protein] transferase, EC 2.3.1.1
   CoA + Myristoyl-ACP <=> Myristoyl-CoA + ACP  (cytosol)
   Genes: peg.1230

250. 14-methyl-hexa-decanoyl-ACP:[acyl-carrier-protein] transferase, EC 2.3.1.0
   CoA + 14-methyl-hexa-decanoyl-ACP <=> fa12coa + ACP  (cytosol)
   Genes: peg.1230

251. 15-methyl-hexa-decanoyl-ACP:[acyl-carrier-protein] transferase, EC 2.3.1.0
   CoA + 15-methyl-hexa-decanoyl-ACP <=> fa11coa + ACP  (cytosol)
   Genes: peg.1230

252. isoheptadecanoyl-1-acylglycerol-3-phosphate O-acyltransferase, EC 2.3.1.51
   fa11coa + 1-isoheptadecanoyl-sn-glycerol 3-phosphate => CoA + 1,2-diisoheptadecanoyl-sn-glycerol 3-phosphate  (cytosol)
   Genes: peg.1727

253. isoheptadecanoyl-Diacylglycerol kinase, EC 2.7.1.107
   ATP + 1,2-Diisoheptadecanoyl-sn-glycerol <=> ADP + 1,2-diisoheptadecanoyl-sn-glycerol 3-phosphate  (cytosol)
   Genes: peg.1569

254. isoheptadecanoyl-phosphatidate cytidylyltransferase, EC 2.7.7.41
   CTP + 1,2-diisoheptadecanoyl-sn-glycerol 3-phosphate <=> PPi + CDP-1,2-diisoheptadecanoylglycerol  (cytosol)
   Genes: peg.1261

255. isoheptadecanoyl-glycerol-3-phosphate O-acyltransferase, EC 2.3.1.15
   Glycerol-3-phosphate + fa11coa => CoA + 1-isoheptadecanoyl-sn-glycerol 3-phosphate  (cytosol)
   Genes: peg.1229 and peg.1353

256. stearyl-ACP:[acyl-carrier-protein] transferase, EC 2.3.1.3
   CoA + Octodecanoyl-ACP <=> strcoa + ACP  (cytosol)
   Genes: peg.1230

257. stearoyl-1-acylglycerol-3-phosphate O-acyltransferase, EC 2.3.1.51
   strcoa + 1-octadecanoyl-sn-glycerol 3-phosphate => CoA + 1,2-dioctadecanoyl-sn-glycerol 3-phosphate  (cytosol)
   Genes: peg.1727

258. CDP-diacylglycerol synthetase (n-C18:0), EC 2.7.7.41
   CTP + 1,2-dioctadecanoyl-sn-glycerol 3-phosphate <=> PPi + CDP-1,2-dioctadecanoylglycerol  (cytosol)
   Genes: peg.1261

259. diacylglycerol kinase (n-C18:0), EC 2.7.1.107
   ATP + 1,2-Diacyl-sn-glycerol dioctadecanoyl <=> ADP + 1,2-dioctadecanoyl-sn-glycerol 3-phosphate  (cytosol)
   Genes: peg.1569

260. stearoyl-glycerol-3-phosphate O-acyltransferase, EC 2.3.1.15
   Glycerol-3-phosphate + strcoa => CoA + 1-octadecanoyl-sn-glycerol 3-phosphate  (cytosol)
   Genes: peg.1229 and peg.1353

261. Lysophospholipase L1 (2-acylglycerophosphotidate, n-C18:0) (periplasm), EC 3.1.1.5
   H2O + 1-octadecanoyl-sn-glycerol 3-phosphate <=> H+ + Glycerol-3-phosphate + ocdca  (cytosol)
   Genes: peg.1303 or peg.1765

262. Phosphatidylglycerol synthase (n-C16:0), EC 2.7.8.5
   Glycerol-3-phosphate + CDP-1,2-dihexadecanoylglycerol <=> CMP + Phosphatidylglycerophosphate dihexadecanoyl  (cytosol)
   Genes: peg.1283

263. Lysophospholipase L2 (2-acylglycerophosphotidate, n-C18:0), EC 3.1.1.5
   H2O + 2-octadecanoyl-sn-glycerol 3-phosphate <=> H+ + Glycerol-3-phosphate + ocdca_C18H35O2  (cytosol)
   Genes: peg.1303 or peg.1765

264. glycerol-3-phosphate acyltransferase (C14:1), EC 2.3.1.15
   Glycerol-3-phosphate + Tetradecenoyl-ACP => ACP + 1-tetradec-7-enoyl-sn-glycerol 3-phosphate  (cytosol)
   Genes: peg.1229 and peg.1353

265. 1-tetradec-7-enoyl-sn-glycerol 3-phosphate O-acyltransferase (n-C14:1), EC 2.3.1.51
   Tetradecenoyl-ACP + 1-tetradec-7-enoyl-sn-glycerol 3-phosphate => ACP + 1,2-ditetradec-7-enoyl-sn-glycerol 3-phosphate  (cytosol)
   Genes: peg.1727

266. diacylglycerol kinase (n-C14:1), EC 2.7.1.107
   ATP + 1,2-Diacyl-sn-glycerol ditetradec-7-enoyl <=> ADP + 1,2-ditetradec-7-enoyl-sn-glycerol 3-phosphate  (cytosol)
   Genes: peg.1569

267. CDP-diacylglycerol synthetase (n-C14:1), EC 2.7.7.41
   CTP + 1,2-ditetradec-7-enoyl-sn-glycerol 3-phosphate <=> PPi + CDP-1,2-ditetradec-7-enoylglycerol  (cytosol)
   Genes: peg.1261

268. Phosphatidylglycerol synthase (n-C14:1), EC 2.7.8.5
   Glycerol-3-phosphate + CDP-1,2-ditetradec-7-enoylglycerol <=> CMP + Phosphatidylglycerophosphate ditetradec-7-enoyl  (cytosol)
   Genes: peg.1283

269. Lysophospholipase L1 (2-acylglycerophosphotidate, n-C14:1) (periplasm), EC 3.1.1.5
   H2O + 1-tetradec-7-enoyl-sn-glycerol 3-phosphate <=> H+ + Glycerol-3-phosphate + tetradecenoate  (cytosol)
   Genes: peg.1303 or peg.1765

270. glycerol-3-phosphate acyltransferase (C12:0), EC 2.3.1.15
   Glycerol-3-phosphate + Dodecanoyl-ACP => ACP + 1-dodecanoyl-sn-glycerol 3-phosphate  (cytosol)
   Genes: peg.1229 and peg.1353

271. 1-tetradecanoyl-sn-glycerol 3-phosphate O-acyltransferase (n-C12:0), EC 2.3.1.51
   Dodecanoyl-ACP + 1-dodecanoyl-sn-glycerol 3-phosphate => ACP + 1,2-didodecanoyl-sn-glycerol 3-phosphate  (cytosol)
   Genes: peg.1727

272. diacylglycerol kinase (n-C12:0), EC 2.7.1.107
   ATP + 1,2-Diacyl-sn-glycerol didodecanoyl <=> ADP + 1,2-didodecanoyl-sn-glycerol 3-phosphate  (cytosol)
   Genes: peg.1569

273. CDP-diacylglycerol synthetase (n-C12:0), EC 2.7.7.41
   CTP + 1,2-didodecanoyl-sn-glycerol 3-phosphate <=> PPi + CDP-1,2-didodecanoylglycerol  (cytosol)
   Genes: peg.1261

274. Phosphatidylglycerol synthase (n-C16:1), EC 2.7.8.5
   Glycerol-3-phosphate + CDP-1,2-dihexadec-9-enoylglycerol <=> CMP + Phosphatidylglycerophosphate dihexadec-9-enoyl  (cytosol)
   Genes: peg.1283

275. Lysophospholipase L2 (2-acylglycerophosphotidate, n-C14:1), EC 3.1.1.5
   H2O + 2-tetradec-7-enoyl-sn-glycerol 3-phosphate <=> H+ + Glycerol-3-phosphate + tetradecenoate  (cytosol)
   Genes: peg.1303 or peg.1765

276. glycerol-3-phosphate acyltransferase (C18:0), EC 2.3.1.15
   Glycerol-3-phosphate + Octadecanoyl-ACP => ACP + 1-octadecanoyl-sn-glycerol 3-phosphate  (cytosol)
   Genes: peg.1229 and peg.1353

277. 1-octadecanoyl-sn-glycerol 3-phosphate O-acyltransferase (n-C18:0), EC 2.3.1.51
   Octadecanoyl-ACP + 1-octadecanoyl-sn-glycerol 3-phosphate => ACP + 1,2-dioctadecanoyl-sn-glycerol 3-phosphate  (cytosol)
   Genes: peg.1727

278. glycerol-3-phosphate transport in via proton symport
   H+ [extracellular] + Glycerol-3-phosphate [extracellular] <=> H+ [cytosol] + Glycerol-3-phosphate [cytosol]
   Genes: peg.222 or (peg.336 and peg.337)

279. glycerol-3-phosphate dehydrogenase (demethylmenaquinone-8), EC 1.1.99.5
   Glycerol-3-phosphate + 2-Demethylmenaquinone 8 => Glycerone-phosphate + 2-Demethylmenaquinol 8  (cytosol)
   Genes: peg.1302

280. fumarate reductase, EC 1.3.99.1
   Fumarate + 2-Demethylmenaquinol 8 <=> Succinate + 2-Demethylmenaquinone 8  (cytosol)
   Genes: peg.1147 and peg.1148 and peg.1149 and peg.1150

281. fumarate reductase, EC 1.3.99.1
   Fumarate + Menaquinol 8 <=> Succinate + Menaquinone 8  (cytosol)
   Genes: peg.1147 and peg.1148 and peg.1149 and peg.1150

282. succinate dehydrogenase (irreversible), EC 1.3.99.1
   Succinate + Ubiquinone-8 <=> Fumarate + Ubiquinol-8  (cytosol)
   Genes: peg.1147 and peg.1148 and peg.1149 and peg.1150

283. Isocitrate glyoxylate-lyase, EC 4.1.3.1
   Isocitrate <=> Succinate + Glyoxalate  (cytosol)
   Genes: GAP FILLING

284. aldehyde dehydrogenase (glyoxylate, NAD)
   H2O + NAD + Glyoxalate <=> NADH + 2 H+ + Oxalate  (cytosol)
   Genes: peg.1920 or peg.2122

285. NADH dehydrogenase (menaquinone-8 & 0 protons), EC 1.6.5.3
   NADH + H+ + Menaquinone 8 => NAD + Menaquinol 8  (cytosol)
   Genes: peg.452 or peg.938 or peg.941

286. cytochrome oxidase bd (menaquinol-8: 2 protons)
   0.5 O2 [cytosol] + 2 H+ [cytosol] + Menaquinol 8 [cytosol] => H2O [cytosol] + 2 H+ [extracellular] + Menaquinone 8 [cytosol]
   Genes: (peg.1086 and peg.1087) or peg.1147

287. Nitrate reductase (Menaquinol-8)
   2 H+ [cytosol] + Nitrate [cytosol] + Menaquinol 8 [cytosol] <=> H2O [cytosol] + 2 H+ [extracellular] + Nitrite [cytosol] + Menaquinone 8 [cytosol]
   Genes: (peg.2394 and peg.2395 and peg.2396 and peg.2397) or peg.2400

288. ammonium-hydroxide:NAD(P)+ oxidoreductase, EC 1.7.1.4
   3 NADPH + 5 H+ + Nitrite => 2 H2O + 3 NADP + NH3  (cytosol)
   Genes: peg.2399 and peg.2400

289. ammonium-hydroxide:NADP+ oxidoreductase, EC 1.7.1.4
   3 NADH + 5 H+ + Nitrite => 2 H2O + 3 NAD + NH3  (cytosol)
   Genes: peg.2399 and peg.2400

290. Nitrate reductase (Ubiquinol-8), EC 1.7.99.4
   2 H+ [cytosol] + Nitrate [cytosol] + Ubiquinol-8 [cytosol] <=> H2O [cytosol] + 2 H+ [extracellular] + Nitrite [cytosol] + Ubiquinone-8 [cytosol]
   Genes: peg.2394 and peg.2395 and peg.2396 and peg.2397

291. nitrite transport in via proton symport
   H+ [extracellular] + Nitrite [extracellular] <=> H+ [cytosol] + Nitrite [cytosol]
   Genes: peg.2388 or peg.2403 or peg.305

292. Malate dehydrogenase (menaquinone 8 as acceptor), EC 1.1.99.16
   L-Malate + Menaquinone 8 => Oxaloacetate + Menaquinol 8  (cytosol)
   Genes: peg.2365 or peg.2607

293. Malate dehydrogenase (ubiquinone 8 as acceptor), EC 1.1.99.16
   L-Malate + Ubiquinone-8 <=> Oxaloacetate + Ubiquinol-8  (cytosol)
   Genes: peg.2365 or peg.2607

294. glycerol-3-phosphate dehydrogenase (menaquinone-8), EC 1.1.99.5
   Glycerol-3-phosphate + Menaquinone 8 => Glycerone-phosphate + Menaquinol 8  (cytosol)
   Genes: peg.1302

295. dihydroorotic acid (menaquinone-8), EC 1.3.3.1
   S-Dihydroorotate + Menaquinone 8 => Orotate + Menaquinol 8  (cytosol)
   Genes: peg.2589

296. Orotidine-5'-phosphate:pyrophosphate phosphoribosyltransferase, EC 2.4.2.10
   PRPP + Orotate => PPi + Orotidylic acid  (cytosol)
   Genes: peg.1205

297. Orotidine-5'-phosphate carboxy-lyase, EC 4.1.1.23
   H+ + Orotidylic acid => CO2 + UMP  (cytosol)
   Genes: peg.1204

298. NADH dehydrogenase (demethylmenaquinone-8 & 0 protons), EC 1.6.5.3
   NADH + H+ + 2-Demethylmenaquinone 8 => NAD + 2-Demethylmenaquinol 8  (cytosol)
   Genes: peg.452 or peg.938 or peg.941

299. S-adenosylmethione:2-demethylmenaquinone methyltransferase
   S-Adenosyl-L-methionine + 2-Demethylmenaquinone 8 => S-Adenosyl-homocysteine + H+ + Menaquinone 8  (cytosol)
   Genes: peg.1471 or peg.267

300. Methyltransferase, EC 2.1.1.-
   S-Adenosyl-homocysteine + H+ + 5-Methyltetrahydropteroyltri-L-glutamate <=> S-Adenosyl-L-methionine + Tetrahydropteroyltri-L-glutamate  (cytosol)
   Genes: peg.356

301. Biotin synthase, EC 2.8.1.6
   S-Adenosyl-L-methionine + S + Dethiobiotin => L-Methionine + H+ + BIOT + 5'-Deoxyadenosine  (cytosol)
   Genes: peg.2425

302. aminopeptidase
   H2O + H+ + met-L-ala-L <=> L-Alanine + L-Methionine  (cytosol)
   Genes: peg.1530 or peg.1888 or peg.2818 or peg.942

303. aminopeptidase, EC 3.4.11.2
   H2O + ala-L-Thr-L <=> L-Alanine + L-Threonine  (cytosol)
   Genes: peg.1530 or peg.1888 or peg.2818 or peg.942

304. Protein synthesis (B. subtilis)
   0.4928 L-Glutamate + 0.7723 Glycine + 0.5051 L-Alanine + 0.6114 L-Lysine + 0.2801 L-Aspartate + 0.3653 L-Arginine + 0.4928 L-Glutamine + 0.4091 L-Serine + 0.2145 L-Methionine + 0.1028 L-Tryptophan + 0.3329 L-Phenylalanine + 0.2097 L-Tyrosine + 0.1073 L-Cysteine + 0.6555 L-Leucine + 0.1546 L-Histidine + 0.3041 L-Proline + 0.2801 L-Asparagine + 0.5807 L-Valine + 0.3526 L-Threonine + 0.5107 L-Isoleucine <=> Protein  (cytosol)
   Genes: (peg.1128 and peg.1138 and peg.1139 and peg.1193 and peg.1216 and peg.1224 and peg.1238 and peg.1241 and peg.1256 and peg.1263 and peg.1273 and peg.1454 and peg.15 and peg.1551 and peg.1575 and peg.1586 and peg.1618 and peg.1630 and peg.1631 and peg.1647 and peg.1663 and peg.1678 and peg.1679 and peg.1683 and peg.1719 and peg.1729 and peg.1760 and peg.1899 and peg.1900 and peg.1901 and peg.2120 and peg.2217 and peg.2218 and peg.2223 and peg.2225 and peg.2226 and peg.2227 and peg.2714 and peg.2779 and peg.2816 and peg.365 and peg.367 and peg.490 and peg.509 and peg.517 and peg.528 and peg.538 and peg.539 and peg.540 and peg.545 and peg.546 and peg.607 and peg.9 and peg.996) or (peg.1128 and peg.1138 and peg.1139 and peg.1193 and peg.1216 and peg.1224 and peg.1238 and peg.1241 and peg.1256 and peg.1263 and peg.1273 and peg.1454 and peg.15 and peg.1575 and peg.1586 and peg.1618 and peg.1630 and peg.1631 and peg.1647 and peg.1663 and peg.1678 and peg.1679 and peg.1683 and peg.1719 and peg.1729 and peg.1760 and peg.1899 and peg.1900 and peg.1901 and peg.2120 and peg.2217 and peg.2218 and peg.2223 and peg.2225 and peg.2226 and peg.2227 and peg.2231 and peg.2232 and peg.2233 and peg.2234 and peg.2235 and peg.2236 and peg.2237 and peg.2238 and peg.2239 and peg.2240 and peg.2241 and peg.2242 and peg.2243 and peg.2244 and peg.2245 and peg.2246 and peg.2247 and peg.2248 and peg.2249 and peg.2250 and peg.2251 and peg.2714 and peg.2779 and peg.2816 and peg.365 and peg.367 and peg.490 and peg.509 and peg.517 and peg.528 and peg.538 and peg.539 and peg.540 and peg.545 and peg.546 and peg.607 and peg.9 and peg.996)

305. aminopeptidase, EC 3.4.11.2
   H2O + Ala-His <=> L-Alanine + L-Histidine  (cytosol)
   Genes: peg.1530 or peg.1888 or peg.2818 or peg.942

306. Sodium-alaninie symporter
   L-Alanine [extracellular] + Na+ [extracellular] <=> L-Alanine [cytosol] + Na+ [cytosol]
   Genes: peg.2803

307. aminopeptidase, EC 3.4.11.2
   H2O + Ala-Gln <=> L-Alanine + L-Glutamine  (cytosol)
   Genes: peg.1530 or peg.1888 or peg.2818 or peg.942

308. aminopeptidase
   H2O + ala-L-glu-L <=> L-Glutamate + L-Alanine  (cytosol)
   Genes: peg.1530 or peg.1888 or peg.2818 or peg.942

309. GLUt4i
   L-Glutamate [extracellular] + Na+ [extracellular] <=> L-Glutamate [cytosol] + Na+ [cytosol]
   Genes: peg.2345 or peg.2384 or peg.383

310. aminopeptidase
   H2O + gly-glu-L <=> L-Glutamate + Glycine  (cytosol)
   Genes: peg.1530 or peg.1888 or peg.2818 or peg.942

311. glutathione hydralase (periplasmic), EC 2.3.2.2
   H2O + GSH <=> L-Glutamate + Cys-Gly  (cytosol)
   Genes: peg.209

312. (5-Glutamyl)-peptide:amino-acid 5-glutamyltransferase, EC 2.3.2.2
   L-Glutamate + L-3-Cyanoalanine <=> H2O + gamma-Glutamyl-beta-cyanoalanine  (cytosol)
   Genes: peg.209

313. GLUt2
   L-Glutamate [extracellular] + H+ [extracellular] <=> L-Glutamate [cytosol] + H+ [cytosol]
   Genes: peg.2384

314. (5-Glutamyl)-peptide:amino-acid 5-glutamyltransferase, EC 2.3.2.2
   L-Glutamate + H+ + L-3-Cyanoalanine => H2O + CO2 + gamma-Glutamyl-3-aminopropiononitrile  (cytosol)
   Genes: peg.209

315. N-Succinyl-L-2,6-diaminoheptanedioate:2-ocoglytarate, EC 2.6.1.17
   2-Oxoglutarate + N-Succinyl-L-2,6-diaminopimelate <=> L-Glutamate + N-Succinyl-L-2-amino-6-oxopimelate  (cytosol)
   Genes: peg.2560

316. 4-Hydroxy-L-glutamate:2-oxoglutarate aminotransferase, EC 2.6.1.23
   2-Oxoglutarate + 4-Hydroxy-L-glutamate <=> L-Glutamate + 4-Hydroxy-2-oxoglutarate  (cytosol)
   Genes: peg.1936

317. 10-Formyltetrahydrofolate:L-glutamate ligase (ADP-forming), EC 6.3.2.12
   ATP + L-Glutamate + 10-Formyltetrahydrofolate => ADP + Phosphate + H+ + 10-Formyl-THF-L-glutamate  (cytosol)
   Genes: peg.1662

318. N2-Acetyl-L-ornithine:2-oxoglutarate aminotransferase, EC 2.6.1.11
   2-Oxoglutarate + N-Acetylornithine <=> L-Glutamate + 2-Acetamido-5-oxopentanoate  (cytosol)
   Genes: GAP FILLING

319. membrane alanyl aminopeptidase, EC 3.4.11.2
   H2O + Cys-Gly <=> Glycine + L-Cysteine  (cytosol)
   Genes: peg.1530 or peg.1888 or peg.2818 or peg.942

320. Gly-Phe aminopeptidase, EC 3.4.11.2
   H2O + Gly-Phe <=> Glycine + L-Phenylalanine  (cytosol)
   Genes: peg.1530 or peg.1888 or peg.2818 or peg.942

321. aminopeptidase, EC 3.4.11.2
   H2O + gly-asp-L <=> Glycine + L-Aspartate  (cytosol)
   Genes: peg.1530 or peg.1888 or peg.2818 or peg.942

322. Gly-Cys aminopeptidase, EC 3.4.11.2
   H2O + Gly-Cys <=> Glycine + L-Cysteine  (cytosol)
   Genes: peg.1530 or peg.1888 or peg.2818 or peg.942

323. aminopeptidase, EC 3.4.11.2
   H2O + gly-asn-L <=> Glycine + L-Asparagine  (cytosol)
   Genes: peg.1530 or peg.1888 or peg.2818 or peg.942

324. Gly-Try aminopeptidase, EC 3.4.11.2
   H2O + Gly-Tyr <=> Glycine + L-Tyrosine  (cytosol)
   Genes: peg.1530 or peg.1888 or peg.2818 or peg.942

325. aldehyde dehydrogenase (aminoacetaldehyde, NAD)
   H2O + NAD + Aminoacetaldehyde <=> NADH + Glycine + 2 H+  (cytosol)
   Genes: peg.1920 or peg.2122

326. glycine transport in/out via proton symport, EC 2.A.3.1.-
   Glycine [extracellular] + H+ [extracellular] <=> Glycine [cytosol] + H+ [cytosol]
   Genes: peg.1696 or peg.2438

327. Gly-Leu aminopeptidase, EC 3.4.11.2
   H2O + Gly-Leu <=> Glycine + L-Leucine  (cytosol)
   Genes: peg.1530 or peg.1888 or peg.2818 or peg.942

328. aminopeptidase, EC 3.4.11.2
   H2O + Gly-Met <=> Glycine + L-Methionine  (cytosol)
   Genes: peg.1530 or peg.1888 or peg.2818 or peg.942

329. aminopeptidase, EC 3.4.13.18
   H2O + L-alanylglycine <=> Glycine + L-Alanine  (cytosol)
   Genes: peg.1530 or peg.1888 or peg.2818 or peg.942

330. aminopeptidase, EC 3.4.13.18
   H2O + Gly-Gln <=> Glycine + L-Glutamine  (cytosol)
   Genes: peg.1530 or peg.1888 or peg.2818 or peg.942

331. Carbon-dioxide:L-glutamine amido-ligase (ADP-forming,, EC 6.3.5.5
   H2O + 2 ATP + L-Glutamine + H2CO3 => 2 ADP + Phosphate + L-Glutamate + H+ + Carbamoylphosphate  (cytosol)
   Genes: peg.1202 and peg.1203

332. Carbamoyl-phosphate:L-aspartate carbamoyltransferase, EC 2.1.3.2
   L-Aspartate + Carbamoylphosphate => Phosphate + 2 H+ + N-Carbamoyl-L-aspartate  (cytosol)
   Genes: peg.1200

333. (S)-Dihydroorotate amidohydrolase, EC 3.5.2.3
   H2O + S-Dihydroorotate <=> H+ + N-Carbamoyl-L-aspartate  (cytosol)
   Genes: peg.1201

334. UDP-N-acetylmuramate:L-alanine ligase (ADP-forming), EC 6.3.2.8
   ATP + L-Alanine + UDP-MurNAc => ADP + Phosphate + H+ + UDP-N-acetylmuramoyl-L-alanine  (cytosol)
   Genes: peg.1740

335. UDP-N-acetylmuramoyl-L-alanine:D-glutamate ligase(ADP-forming), EC 6.3.2.9
   ATP + D-Glutamate + UDP-N-acetylmuramoyl-L-alanine => ADP + Phosphate + H+ + UDP-N-acetylmuramoyl-L-alanyl-D-glutamate  (cytosol)
   Genes: peg.1183

336. aminopeptidase, EC 3.4.11.2
   H2O + Ala-Leu <=> L-Alanine + L-Leucine  (cytosol)
   Genes: peg.1530 or peg.1888 or peg.2818 or peg.942

337. aminopeptidase, EC 3.4.11.2
   H2O + ala-L-asp-L <=> L-Alanine + L-Aspartate  (cytosol)
   Genes: peg.1530 or peg.1888 or peg.2818 or peg.942

338. L-aspartate oxidase, EC 1.4.3.16
   O2 + L-Aspartate => H2O2 + H+ + Iminoaspartate  (cytosol)
   Genes: GAP FILLING

339. Branched chain amino acid:H+ symporter (Leucine)
   H+ [extracellular] + L-Leucine [extracellular] <=> H+ [cytosol] + L-Leucine [cytosol]
   Genes: peg.1407 or peg.186 or peg.306

340. L-methionine:oxidized-thioredoxin S-oxidoreductase, EC 1.8.4.13
   H2O + L-Methionine + trdox <=> L-Methionine S-oxide + trdrd  (cytosol)
   Genes: peg.1424 or peg.2660

341. Ribonucleotide reductase: GTP, EC 1.17.4.2
   GTP + trdrd => H2O + dGTP + trdox  (cytosol)
   Genes: peg.2617

342. 2'-Deoxycytidine diphosphate:oxidized-thioredoxin 2'-oxidoreductase, EC 1.17.4.1
   CDP + trdrd => H2O + dCDP + trdox  (cytosol)
   Genes: peg.2823 and peg.730 and peg.732

343. Ribonucleotide reductase: ATP, EC 1.17.4.2
   ATP + trdrd => H2O + dATP + trdox  (cytosol)
   Genes: peg.2617

344. Ribonucleotide reductase: CTP, EC 1.17.4.2
   CTP + trdrd => H2O + dCTP + trdox  (cytosol)
   Genes: peg.2617

345. Ribonucleotide reductase: GDP, EC 1.17.4.1
   GDP + trdrd => H2O + dGDP + trdox  (cytosol)
   Genes: peg.2823 and peg.730 and peg.732

346. Ribonucleotide reductase: ADP, EC 1.17.4.1
   ADP + trdrd => H2O + dADP + trdox  (cytosol)
   Genes: peg.2823 and peg.730 and peg.732

347. 2'-Deoxyuridine 5'-diphosphate:oxidized-thioredoxin, EC 1.17.4.1
   UDP + trdrd => H2O + dUDP + trdox  (cytosol)
   Genes: peg.2823 and peg.730 and peg.732

348. Ribonucleotide reductase: UTP, EC 1.17.4.2
   UTP + trdrd => H2O + dUTP + trdox  (cytosol)
   Genes: peg.2617

349. hydrogen peroxide reductase (thioredoxin), EC 1.11.1.-
   H2O2 + trdrd => 2 H2O + trdox  (cytosol)
   Genes: peg.1145 or peg.1929 or peg.2536 or peg.831 or peg.836

350. thiazole phosphate synthesis
   ATP + L-Tyrosine + L-Cysteine + 1-deoxy-D-xylulose5-phosphate => H2O + CO2 + PPi + AMP + L-Alanine + 4-Methyl-5--2-phosphoethyl-thiazole + 4-Hydroxy-benzylalcohol  (cytosol)
   Genes: peg.1622 or (peg.1715 and peg.1716) or peg.844

351. 2-octaprenyl-6-hydroxyphenol methylase, EC 2.1.1.64
   S-Adenosyl-L-methionine + 2-Octaprenyl-6-hydroxyphenol <=> S-Adenosyl-homocysteine + H+ + 2-Octaprenyl-6-methoxyphenol  (cytosol)
   Genes: INITIAL GAP FILLING

352. 3-demethylubiquinone-9 3-o-methyltransferase, EC 2.1.1.64
   S-Adenosyl-L-methionine + 2-Octaprenyl-3-methyl-5-hydroxy-6-methoxy-1,4-benzoquinone <=> S-Adenosyl-homocysteine + Ubiquinone-8  (cytosol)
   Genes: GAP FILLING

353. 2-octaprenyl-6-methoxyphenol hydroxylase
   O2 + 2-Octaprenyl-6-methoxyphenol => H2O + 2-Octaprenyl-6-methoxy-1,4-benzoquinone  (cytosol)
   Genes: GAP FILLING

354. Phosphatidylglycerol synthase (n-C18:1), EC 2.7.8.5
   Glycerol-3-phosphate + CDP-1,2-dioctadec-11-enoylglycerol <=> CMP + Phosphatidylglycerophosphate dioctadec-11-enoyl  (cytosol)
   Genes: peg.1283

355. Lysophospholipase L2 (2-acylglycerophosphotidate, n-C12:0), EC 3.1.1.5
   H2O + 2-dodecanoyl-sn-glycerol 3-phosphate <=> H+ + Glycerol-3-phosphate + ddca  (cytosol)
   Genes: peg.1303 or peg.1765

356. glycerol-3-phosphate acyltransferase (C16:1), EC 2.3.1.15
   Glycerol-3-phosphate + Hexadecenoyl-ACP => ACP + 1-hexadec-9-enoyl-sn-glycerol 3-phosphate  (cytosol)
   Genes: peg.1229 and peg.1353

357. 1-hexadec-7-enoyl-sn-glycerol 3-phosphate O-acyltransferase (n-C16:1), EC 2.3.1.51
   Hexadecenoyl-ACP + 1-hexadec-9-enoyl-sn-glycerol 3-phosphate => ACP + 1,2-dihexadec-9-enoyl-sn-glycerol 3-phosphate  (cytosol)
   Genes: peg.1727

358. diacylglycerol kinase (n-C16:1), EC 2.7.1.107
   ATP + 1,2-Diacyl-sn-glycerol dihexadec-9-enoyl <=> ADP + 1,2-dihexadec-9-enoyl-sn-glycerol 3-phosphate  (cytosol)
   Genes: peg.1569

359. CDP-diacylglycerol synthetase (n-C16:1), EC 2.7.7.41
   CTP + 1,2-dihexadec-9-enoyl-sn-glycerol 3-phosphate <=> PPi + CDP-1,2-dihexadec-9-enoylglycerol  (cytosol)
   Genes: peg.1261

360. Lysophospholipase L2 (2-acylglycerophosphotidate, n-C16:1), EC 3.1.1.5
   H2O + 2-hexadec-9-enoyl-sn-glycerol 3-phosphate <=> H+ + Glycerol-3-phosphate + hexadecenoate  (cytosol)
   Genes: peg.1303 or peg.1765

361. Lysophospholipase L1 (2-acylglycerophosphotidate, n-C18:1) (periplasm), EC 3.1.1.5
   H2O + 1-octadec-11-enoyl-sn-glycerol 3-phosphate <=> H+ + Glycerol-3-phosphate + octadecenoate  (cytosol)
   Genes: peg.1303 or peg.1765

362. glycerol-3-phosphate acyltransferase (C18:1), EC 2.3.1.15
   Glycerol-3-phosphate + Octadecenoyl-ACP => ACP + 1-octadec-11-enoyl-sn-glycerol 3-phosphate  (cytosol)
   Genes: peg.1229 and peg.1353

363. 1-octadec-7-enoyl-sn-glycerol 3-phosphate O-acyltransferase (n-C18:1), EC 2.3.1.51
   Octadecenoyl-ACP + 1-octadec-11-enoyl-sn-glycerol 3-phosphate => ACP + 1,2-dioctadec-11-enoyl-sn-glycerol 3-phosphate  (cytosol)
   Genes: peg.1727

364. CDP-diacylglycerol synthetase (n-C18:1), EC 2.7.7.41
   CTP + 1,2-dioctadec-11-enoyl-sn-glycerol 3-phosphate <=> PPi + CDP-1,2-dioctadec-11-enoylglycerol  (cytosol)
   Genes: peg.1261

365. diacylglycerol kinase (n-C18:1), EC 2.7.1.107
   ATP + 1,2-Diacyl-sn-glycerol dioctadec-11-enoyl <=> ADP + 1,2-dioctadec-11-enoyl-sn-glycerol 3-phosphate  (cytosol)
   Genes: peg.1569

366. Lysophospholipase L1 (2-acylglycerophosphoglycerol, n-C18:1) (periplasm), EC 3.1.1.5
   H2O + 1-Acyl-sn-glycero-3-phosphoglycerol octadec-11-enoyl <=> H+ + Glycerophosphoglycerol + octadecenoate  (cytosol)
   Genes: peg.1303 or peg.1765

367. Lysophospholipase L1 (2-acylglycerophosphoglycerol, n-C16:1) (periplasm), EC 3.1.1.5
   H2O + 1-Acyl-sn-glycero-3-phosphoglycerol hexadec-9-enoyl <=> H+ + Glycerophosphoglycerol + hexadecenoate  (cytosol)
   Genes: peg.1303 or peg.1765

368. Lysophospholipase L2 (2-acylglycerophosphoglycerol, n-C12:0), EC 3.1.1.5
   H2O + 2-Acyl-sn-glycero-3-phosphoglycerol dodecanoyl <=> H+ + ddca + Glycerophosphoglycerol  (cytosol)
   Genes: peg.1303 or peg.1765

369. Lysophospholipase L2 (2-acylglycerophosphoethanolamine, n-C12:0), EC 3.1.1.5
   H2O + 2-Acyl-sn-glycero-3-phosphoethanolamine dodecanoyl <=> H+ + Glycerophosphoethanolamine + ddca  (cytosol)
   Genes: peg.1303 or peg.1765

370. Lysophospholipase L2 (2-acylglycerophosphoethanolamine, n-C16:0), EC 3.1.1.5
   H2O + 2-Acyl-sn-glycero-3-phosphoethanolamine (n-C16:0) <=> H+ + Palmitate + Glycerophosphoethanolamine  (cytosol)
   Genes: peg.1303 or peg.1765

371. Lysophospholipase L2 (2-acylglycerophosphoglycerol, n-C16:0), EC 3.1.1.5
   H2O + 2-Acyl-sn-glycero-3-phosphoglycerol hexadecanoyl <=> H+ + Palmitate + Glycerophosphoglycerol  (cytosol)
   Genes: peg.1303 or peg.1765

372. Lysophospholipase L2 (2-acylglycerophosphoglycerol, n-C16:1), EC 3.1.1.5
   H2O + 2-Acyl-sn-glycero-3-phosphoglycerol hexadec-9-enoyl <=> H+ + Glycerophosphoglycerol + hexadecenoate  (cytosol)
   Genes: peg.1303 or peg.1765

373. Lysophospholipase L2 (2-acylglycerophosphoglycerol, n-C14:1), EC 3.1.1.5
   H2O + 2-Acyl-sn-glycero-3-phosphoglycerol tetradec-7-enoyl <=> H+ + Glycerophosphoglycerol + tetradecenoate  (cytosol)
   Genes: peg.1303 or peg.1765

374. Lysophospholipase L1 (2-acylglycerophosphoglycerol, n-C14:1) (periplasm), EC 3.1.1.5
   H2O + 1-Acyl-sn-glycero-3-phosphoglycerol tetradec-7-enoyl <=> H+ + Glycerophosphoglycerol + tetradecenoate  (cytosol)
   Genes: peg.1303 or peg.1765

375. Lysophospholipase L1 (2-acylglycerophosphoglycerol, n-C14:0) (periplasm), EC 3.1.1.5
   H2O + 1-Acyl-sn-glycero-3-phosphoglycerol tetradecanoyl <=> H+ + Glycerophosphoglycerol + Myristic acid  (cytosol)
   Genes: peg.1303 or peg.1765

376. Lysophospholipase L1 (2-acylglycerophosphoglycerol, n-C18:0) (periplasm), EC 3.1.1.5
   H2O + 1-Acyl-sn-glycero-3-phosphoglycerol octadecanoyl <=> H+ + Glycerophosphoglycerol + ocdca_C18H35O2  (cytosol)
   Genes: peg.1303 or peg.1765

377. Lysophospholipase L1 (2-acylglycerophosphoglycerol, n-C18:0) (periplasm), EC 3.1.1.5
   H2O + 1-Acyl-sn-glycero-3-phosphoglycerol octadecanoyl <=> H+ + ocdca + Glycerophosphoglycerol  (cytosol)
   Genes: peg.1303 or peg.1765

378. fatty-acid--CoA ligase (octadecanoate), EC 6.2.1.3
   ATP + CoA + H+ + ocdca => PPi + AMP + strcoa  (cytosol)
   Genes: peg.234 or peg.575

379. Lysophospholipase L2 (2-acylglycerophosphoethanolamine, n-C18:0), EC 3.1.1.5
   H2O + 2-Acyl-sn-glycero-3-phosphoethanolamine (n-C18:0) <=> H+ + Glycerophosphoethanolamine + ocdca  (cytosol)
   Genes: peg.1303 or peg.1765

380. Lysophospholipase L1 (2-acylglycerophosphoethanolamine, n-C14:0) (periplasm), EC 3.1.1.5
   H2O + 1-Acyl-sn-glycero-3-phosphoethanolamine tetradecanoyl <=> H+ + Glycerophosphoethanolamine + Myristic acid  (cytosol)
   Genes: peg.1303 or peg.1765

381. Lysophospholipase L2 (2-acylglycerophosphoethanolamine, n-C14:0), EC 3.1.1.5
   H2O + 2-Acyl-sn-glycero-3-phosphoethanolamine tetradecanoyl <=> H+ + Glycerophosphoethanolamine + Myristic acid  (cytosol)
   Genes: peg.1303 or peg.1765

382. fatty-acid--CoA ligase (tetradecanoate), EC 6.2.1.3
   ATP + CoA + H+ + Myristic acid => PPi + AMP + Myristoyl-CoA  (cytosol)
   Genes: peg.234 or peg.575

383. Lysophospholipase L2 (2-acylglycerophosphoglycerol, n-C14:0), EC 3.1.1.5
   H2O + 2-Acyl-sn-glycero-3-phosphoglycerol tetradecanoyl <=> H+ + Glycerophosphoglycerol + Myristic acid  (cytosol)
   Genes: peg.1303 or peg.1765

384. Lysophospholipase L2 (2-acylglycerophosphoglycerol, n-C18:0), EC 3.1.1.5
   H2O + 2-Acyl-sn-glycero-3-phosphoglycerol octadecanoyl <=> H+ + ocdca + Glycerophosphoglycerol  (cytosol)
   Genes: peg.1303 or peg.1765

385. Phospholipase A2 (phosphatidylglycerol, n-C18:0) (periplasm), EC 3.1.1.4
   H2O + Phosphatidylglycerol dioctadecanoyl <=> H+ + ocdca_C18H35O2 + 1-Acyl-sn-glycero-3-phosphoglycerol octadecanoyl  (cytosol)
   Genes: GAP FILLING

386. fatty-acid--CoA ligase (hexadecenoate), peroxisomal, EC 6.2.1.3
   ATP + CoA + H+ + hexadecenoate => PPi + AMP + Hexadecenoyl-CoA  (cytosol)
   Genes: peg.234 or peg.575

387. fatty-acid--CoA ligase (octadecenoate), EC 6.2.1.3
   ATP + CoA + H+ + octadecenoate => PPi + AMP + Octadecenoyl-CoA  (cytosol)
   Genes: peg.234 or peg.575

388. 4-methyl-3-oxo-hexanoyl-ACP:NADP+ oxidoreductase, EC 1.1.1.0
   NADPH + H+ + 4-methyl-3-oxo-hexanoyl-ACP <=> NADP + 4-methyl-3-hydroxy-hexanoyl-ACP  (cytosol)
   Genes: peg.1231

389. 4-methyl-3-hydroxy-hexanoyl-ACP hydro-lyase, EC 4.2.1.0
   4-methyl-3-hydroxy-hexanoyl-ACP <=> H2O + 4-methyl-trans-hex-2-enoyl-ACP  (cytosol)
   Genes: peg.2098

390. 4-methyl-trans-hex-2-enoyl-ACP:NAD+ oxidoreductase (A-specific), EC 1.3.1.0
   NADH + H+ + 4-methyl-trans-hex-2-enoyl-ACP => NAD + 4-methyl-hexanoyl-ACP  (cytosol)
   Genes: peg.1011

391. 4-methyl-hexanoyl-ACP:malonyl-[acyl-carrier-protein] C-acyltransferase (decarboxylating), EC 2.3.1.0
   H+ + Malonyl-acyl-carrierprotein- + 4-methyl-hexanoyl-ACP => CO2 + ACP + 6-methyl-3-oxo-octanoyl-ACP  (cytosol)
   Genes: peg.983 and peg.984

392. 6-methyl-3-oxo-octanoyl-ACP:NADP+ oxidoreductase, EC 1.1.1.0
   NADPH + H+ + 6-methyl-3-oxo-octanoyl-ACP <=> NADP + 6-methyl-3-hydroxy-octanoyl-ACP  (cytosol)
   Genes: peg.1231

393. 6-methyl-3-hydroxy-octanoyl-ACP hydro-lyase, EC 4.2.1.0
   6-methyl-3-hydroxy-octanoyl-ACP <=> H2O + 6-methyl-trans-oct-2-enoyl-ACP  (cytosol)
   Genes: peg.2098

394. 6-methyl-trans-oct-2-enoyl-ACP:NAD+ oxidoreductase (A-specific), EC 1.3.1.0
   NADH + H+ + 6-methyl-trans-oct-2-enoyl-ACP => NAD + 6-methyl-octanoyl-ACP  (cytosol)
   Genes: peg.1011

395. 6-methyl-octanoyl-ACP:malonyl-[acyl-carrier-protein] C-acyltransferase (decarboxylating), EC 2.3.1.0
   H+ + Malonyl-acyl-carrierprotein- + 6-methyl-octanoyl-ACP => CO2 + ACP + 8-methyl-3-oxo-decanoyl-ACP  (cytosol)
   Genes: peg.983 and peg.984

396. 8-methyl-3-oxo-decanoyl-ACP:NADP+ oxidoreductase, EC 1.1.1.0
   NADPH + H+ + 8-methyl-3-oxo-decanoyl-ACP <=> NADP + 8-methyl-3-hydroxy-decanoyl-ACP  (cytosol)
   Genes: peg.1231

397. 8-methyl-3-hydroxy-decanoyl-ACP hydro-lyase, EC 4.2.1.0
   8-methyl-3-hydroxy-decanoyl-ACP <=> H2O + 8-methyl-trans-dec-2-enoyl-ACP  (cytosol)
   Genes: peg.2098

398. 8-methyl-trans-dec-2-enoyl-ACP:NAD+ oxidoreductase (A-specific), EC 1.3.1.0
   NADH + H+ + 8-methyl-trans-dec-2-enoyl-ACP => NAD + 8-methyl-decanoyl-ACP  (cytosol)
   Genes: peg.1011

399. 8-methyl-decanoyl-ACP:malonyl-[acyl-carrier-protein] C-acyltransferase (decarboxylating), EC 2.3.1.0
   H+ + Malonyl-acyl-carrierprotein- + 8-methyl-decanoyl-ACP => CO2 + ACP + 10-methyl-3-oxo-dodecanoyl-ACP  (cytosol)
   Genes: peg.983 and peg.984

400. 10-methyl-3-oxo-dodecanoyl-ACP:NADP+ oxidoreductase, EC 1.1.1.0
   NADPH + H+ + 10-methyl-3-oxo-dodecanoyl-ACP <=> NADP + 10-methyl-3-hydroxy-dodecanoyl-ACP  (cytosol)
   Genes: peg.1231

401. 10-methyl-3-hydroxy-dodecanoyl-ACP hydro-lyase, EC 4.2.1.0
   10-methyl-3-hydroxy-dodecanoyl-ACP <=> H2O + 10-methyl-trans-dodec-2-enoyl-ACP  (cytosol)
   Genes: peg.2098

402. 10-methyl-trans-dodec-2-enoyl-ACP:NAD+ oxidoreductase (A-specific), EC 1.3.1.0
   NADH + H+ + 10-methyl-trans-dodec-2-enoyl-ACP => NAD + 10-methyl-dodecanoyl-ACP  (cytosol)
   Genes: peg.1011

403. 10-methyl-dodecanoyl-ACP:malonyl-[acyl-carrier-protein] C-acyltransferase (decarboxylating), EC 2.3.1.0
   H+ + Malonyl-acyl-carrierprotein- + 10-methyl-dodecanoyl-ACP => CO2 + ACP + 12-methyl-3-oxo-tetra-decanoyl-ACP  (cytosol)
   Genes: peg.983 and peg.984

404. 12-methyl-3-oxo-tetra-decanoyl-ACP:NADP+ oxidoreductase, EC 1.1.1.0
   NADPH + H+ + 12-methyl-3-oxo-tetra-decanoyl-ACP <=> NADP + 12-methyl-3-hydroxy-tetra-decanoyl-ACP  (cytosol)
   Genes: peg.1231

405. 12-methyl-3-hydroxy-tetra-decanoyl-ACP hydro-lyase, EC 4.2.1.0
   12-methyl-3-hydroxy-tetra-decanoyl-ACP <=> H2O + 12-methyl-trans-tetra-dec-2-enoyl-ACP  (cytosol)
   Genes: peg.2098

406. 12-methyl-trans-tetra-dec-2-enoyl-ACP:NAD+ oxidoreductase (A-specific), EC 1.3.1.0
   NADH + H+ + 12-methyl-trans-tetra-dec-2-enoyl-ACP => NAD + 12-methyl-tetra-decanoyl-ACP  (cytosol)
   Genes: peg.1011

407. 12-methyl-tetra-decanoyl-ACP:malonyl-[acyl-carrier-protein] C-acyltransferase (decarboxylating), EC 2.3.1.0
   H+ + Malonyl-acyl-carrierprotein- + 12-methyl-tetra-decanoyl-ACP => CO2 + ACP + 14-methyl-3-oxo-hexa-decanoyl-ACP  (cytosol)
   Genes: peg.983 and peg.984